pputida_growth_product_cost (HamedRst/GEM-engine): Transport, Inner Membrane (part 2 of 2)
Organism: Pseudomonas putida KT2440
205 reactions and 201 genes.
The model file names no subsystems; reactions are grouped by the subsystem or pathway that their identifiers have in BiGG, VMH, KEGG or MetaCyc, so a group may be only a fragment of its pathway.

reaction | equation | compartment | EC | gene rule | PMID
Cob(1)alamin transport via ABC system (periplasm) | ATP(4-) [cytosol] + cob(I)alamin(1-) [periplasm] + H2O [cytosol] -> ADP(3-) [cytosol] + cob(I)alamin(1-) [cytosol] + hydron [cytosol] + phosphate [cytosol] | several | 3.6.3.33 | (PP_0524 and hmuV [PP_4687] and PP_4688) or (PP_0524 and PP_2417 and PP_2416) | -
L-Cysteinylglycine (Cys-Gly) transport via ABC system (periplasm) | ATP(4-) [cytosol] + L-cysteinylglycine zwitterion [periplasm] + H2O [cytosol] -> ADP(3-) [cytosol] + L-cysteinylglycine zwitterion [cytosol] + hydron [cytosol] + phosphate [cytosol] | several | - | (dppA-I [PP_0882] or dppA-II [PP_0884] or dppA-III [PP_0885]) and dppB [PP_0881] and dppC [PP_0880] and dppD [PP_0879] and dppF [PP_0878] | -
choline transport via ABC system (periplasm) | ATP(4-) [cytosol] + choline [periplasm] + H2O [cytosol] -> ADP(3-) [cytosol] + choline [cytosol] + hydron [cytosol] + phosphate [cytosol] | several | - | (yehX [PP_0868] and (yehW [PP_0869] or PP_0871) and PP_0870) or (cbcV [PP_0294] and cbcW [PP_0295] and cbcX [PP_0296]) | -
choline sodium cotransport | choline [periplasm] + sodium(1+) [periplasm] -> choline [cytosol] + sodium(1+) [cytosol] | several | - | betT-I [PP_5061] or betT-II [PP_0229] or betT-III [PP_3957] or PP_5374 | -
Cinnamic acid transport diffusion periplasm | trans-cinnamate [cytosol] <-> trans-cinnamate [periplasm] | several | - | - | -
citrate transport via sodium symport periplasm | citrate(3-) [periplasm] + sodium(1+) [periplasm] -> citrate(3-) [cytosol] + sodium(1+) [cytosol] | several | - | PP_1416 and PP_1417 and PP_1418 | -
Chloramphenicol transport via diffusion periplasm to cytosol | chloramphenicol [periplasm] -> chloramphenicol [cytosol] | several | - | - | -
CO2 transporter via diffusion (periplasm) | CO2 [periplasm] <-> CO2 [cytosol] | several | - | PP_s0001 | -
conyferyl alcohol transport via diffusion periplasm | coniferol [periplasm] <-> coniferol [cytosol] | several | - | - | -
co transport via diffusion (periplasm to cytosol) | carbon monoxide [cytosol] <-> carbon monoxide [periplasm] | several | - | PP_s0001 | -
L-carnitine transport via ABC system (periplasm) | ATP(4-) [cytosol] + (R)-carnitine [periplasm] + H2O [cytosol] -> ADP(3-) [cytosol] + (R)-carnitine [cytosol] + hydron [cytosol] + phosphate [cytosol] | several | - | (yehX [PP_0868] and (yehW [PP_0869] or PP_0871) and PP_0870) or (caiX [PP_0304] and cbcV [PP_0294] and cbcW [PP_0295]) | -
copper transport out via permease (no H+) | copper(1+) [periplasm] -> copper(1+) [cytosol] | several | - | - | -
D-cysteine uptake via ABC system (periplasm) | ATP(4-) [cytosol] + D-cysteine zwitterion [periplasm] + H2O [cytosol] -> ADP(3-) [cytosol] + D-cysteine zwitterion [cytosol] + hydron [cytosol] + phosphate [cytosol] | several | - | - | -
D-alanine transport via ABC peptide transporter | D-alanine [periplasm] + ATP(4-) [cytosol] + H2O [cytosol] -> ADP(3-) [cytosol] + D-alanine [cytosol] + hydron [cytosol] + phosphate [cytosol] | several | - | livF-II [PP_4863] and braF [PP_4864] and braD [PP_4866] and PP_4867 and braE [PP_4865] | -
M-diaminopimelic acid ABC transport (periplasm) | meso-2,6-diaminopimelic acid dizwitterion [periplasm] + ATP(4-) [cytosol] + H2O [cytosol] -> meso-2,6-diaminopimelic acid dizwitterion [cytosol] + ADP(3-) [cytosol] + hydron [cytosol] + phosphate [cytosol] | several | - | - | -
DOPA transport periplasm | dopaminium(1+) [periplasm] <-> dopaminium(1+) [cytosol] | several | - | - | -
ethanesulfonate transport via ABC system (periplasm) | ATP(4-) [cytosol] + ethanesulfonate [periplasm] + H2O [cytosol] -> ADP(3-) [cytosol] + ethanesulfonate [cytosol] + hydron [cytosol] + phosphate [cytosol] | several | - | (tauA [PP_0233] and tauB-II [PP_0232] and tauC [PP_0231]) or (ssuA [PP_0237] and ssuB [PP_0240] and ssuC [PP_0239]) | -
ethanol reversible transport via diffusion (periplasm) | ethanol [periplasm] <-> ethanol [cytosol] | several | - | PP_s0001 | -
formaldehyde transport via diffusion (periplasm) | formaldehyde [periplasm] <-> formaldehyde [cytosol] | several | - | - | -
ferulate transport via diffusion periplasm | trans-ferulate [periplasm] <-> trans-ferulate [cytosol] | several | - | - | -
D-fructose transport via PEP:Pyr PTS (periplasm) | beta-D-fructofuranose [periplasm] + phosphonatoenolpyruvate [cytosol] -> beta-D-fructofuranose 1-phosphate(2-) [cytosol] + pyruvate [cytosol] | several | - | fruA [PP_0795] and fruB [PP_0793] | -
sn-glycerol-3-phosphoethanolamine transport via ABC system (periplasm) | ATP(4-) [cytosol] + glycerophosphatidylethanolamine [periplasm] + H2O [cytosol] -> ADP(3-) [cytosol] + glycerophosphatidylethanolamine [cytosol] + hydron [cytosol] + phosphate [cytosol] | several | - | - | -
sn-glycerol-3-phosphoglycerol transport via ABC system (periplasm) | ATP(4-) [cytosol] + sn-glycero-3-phosphoglycerol(1-) [periplasm] + H2O [cytosol] -> ADP(3-) [cytosol] + sn-glycero-3-phosphoglycerol(1-) [cytosol] + hydron [cytosol] + phosphate [cytosol] | several | - | - | -
Glycaldehyde transport via ABC system periplasm | ATP(4-) [cytosol] + (Z)-1,2-ethenediol [periplasm] + H2O [cytosol] -> ADP(3-) [cytosol] + (Z)-1,2-ethenediol [cytosol] + hydron [cytosol] + phosphate [cytosol] | several | - | PP_2673 and PP_2676 | -
D-glucose transport via ABC system (periplasm) | ATP(4-) [cytosol] + D-glucopyranose [periplasm] + H2O [cytosol] -> ADP(3-) [cytosol] + D-glucopyranose [cytosol] + hydron [cytosol] + phosphate [cytosol] | several | 3.6.3.17 | gtsA [PP_1015] and gtsB [PP_1016] and gtsC [PP_1017] and gtsD [PP_1018] | -
L-glutamate transport via ABC system (periplasm) | ATP(4-) [cytosol] + L-glutamate(1-) [periplasm] + H2O [cytosol] -> ADP(3-) [cytosol] + L-glutamate(1-) [cytosol] + hydron [cytosol] + phosphate [cytosol] | several | 3.6.3.21 | (yhdW [PP_1297] and yhdY [PP_1299] and yhdZ [PP_1300] and yhdX [PP_1298]) or (gltI [PP_1071] and gltJ [PP_1070] and gltL [PP_1068] and gltK [PP_1069]) | -
Na+/glutamate symport (periplasm) | L-glutamate(1-) [periplasm] + sodium(1+) [periplasm] -> L-glutamate(1-) [cytosol] + sodium(1+) [cytosol] | several | - | gltS [PP_0996] | -
Glyceraldehyde facilitated diffusion (periplasm) | D-glyceraldehyde [periplasm] <-> D-glyceraldehyde [cytosol] | several | - | glpF [PP_1076] | -
Glycine betaine transport via ABC system (periplasm) | ATP(4-) [cytosol] + glycine betaine [periplasm] + H2O [cytosol] -> ADP(3-) [cytosol] + glycine betaine [cytosol] + hydron [cytosol] + phosphate [cytosol] | several | - | (yehX [PP_0868] and (yehW [PP_0869] or PP_0871) and PP_0870) or (cbcV [PP_0294] and cbcW [PP_0295] and cbcX [PP_0296]) or (betX [PP_1741] and cbcV [PP_0294] and cbcW [PP_0295]) | -
Betaine transport sodium symport | glycine betaine [periplasm] + sodium(1+) [periplasm] -> glycine betaine [cytosol] + sodium(1+) [cytosol] | several | - | betT-II [PP_0229] or betT-I [PP_5061] or betT-III [PP_3957] or PP_5374 | -
glycolate transport via sodium symport (periplasm) | glycolate [periplasm] + sodium(1+) [periplasm] -> glycolate [cytosol] + sodium(1+) [cytosol] | several | - | actP-I [PP_1743] | -
glycerol transport via channel (periplasm) | glycerol [cytosol] <-> glycerol [periplasm] | several | - | glpF [PP_1076] | -
glycine transport in via sodium symport (periplasm) | glycine [periplasm] + sodium(1+) [periplasm] -> glycine [cytosol] + sodium(1+) [cytosol] | several | - | PP_0496 | -
glutathione export via ABC system (cytoplasm to periplasm) | ATP(4-) [cytosol] + glutathionate(1-) [cytosol] + H2O [cytosol] -> ADP(3-) [cytosol] + glutathionate(1-) [periplasm] + hydron [cytosol] + phosphate [cytosol] | several | - | - | -
H2O transport via diffusion (periplasm) | H2O [periplasm] <-> H2O [cytosol] | several | - | aqpZ [PP_4282] or PP_s0001 | -
h2s transport (periplasm) | hydrogen sulfide [cytosol] -> hydrogen sulfide [periplasm] | several | - | - | -
mercury Hg2 transport via diffusion periplasm to cytoplasm | mercury(2+) [periplasm] -> mercury(2+) [cytosol] | several | - | - | -
L-histidine transport via ABC system (periplasm) | ATP(4-) [cytosol] + H2O [cytosol] + L-histidine zwitterion [periplasm] -> ADP(3-) [cytosol] + hydron [cytosol] + L-histidine zwitterion [cytosol] + phosphate [cytosol] | several | 3.6.3.21 | yhdW [PP_1297] and yhdY [PP_1299] and yhdZ [PP_1300] and yhdX [PP_1298] | -
citrate transport via sodium symport periplasm | isocitrate(3-) [periplasm] + sodium(1+) [periplasm] -> isocitrate(3-) [cytosol] + sodium(1+) [cytosol] | several | - | PP_1416 and PP_1417 and PP_1418 | -
L-isoleucine transport via ABC system (periplasm) | ATP(4-) [cytosol] + H2O [cytosol] + L-isoleucine zwitterion [periplasm] -> ADP(3-) [cytosol] + hydron [cytosol] + L-isoleucine zwitterion [cytosol] + phosphate [cytosol] | several | - | (livF-I [PP_1137] and livG [PP_1138] and livM [PP_1139] and livH [PP_1140] and livK [PP_1141]) or (livF-II [PP_4863] and braF [PP_4864] and braD [PP_4866] and PP_4867 and braE [PP_4865]) or (yhdW [PP_1297] and yhdY [PP_1299] and yhdZ [PP_1300] and yhdX [PP_1298]) | -
Indole transport diffusion irreversible | 3H-indole [periplasm] -> 3H-indole [cytosol] | several | - | - | -
isethionate transport via ABC system (periplasm) | ATP(4-) [cytosol] + H2O [cytosol] + isethionate [periplasm] -> ADP(3-) [cytosol] + hydron [cytosol] + isethionate [cytosol] + phosphate [cytosol] | several | - | (ssuA [PP_0237] and ssuB [PP_0240] and ssuC [PP_0239]) or (tauA [PP_0233] and tauB-II [PP_0232] and tauC [PP_0231]) | -
L-leucine transport via ABC system (periplasm) | ATP(4-) [cytosol] + H2O [cytosol] + L-leucine zwitterion [periplasm] -> ADP(3-) [cytosol] + hydron [cytosol] + L-leucine zwitterion [cytosol] + phosphate [cytosol] | several | - | (livF-I [PP_1137] and livG [PP_1138] and livM [PP_1139] and livH [PP_1140] and livK [PP_1141]) or (yhdW [PP_1297] and yhdY [PP_1299] and yhdZ [PP_1300] and yhdX [PP_1298]) or (livF-II [PP_4863] and braF [PP_4864] and braD [PP_4866] and PP_4867 and braE [PP_4865]) | -
L-lysine transport via ABC system (periplasm) | ATP(4-) [cytosol] + H2O [cytosol] + L-lysinium(1+) [periplasm] -> ADP(3-) [cytosol] + hydron [cytosol] + L-lysinium(1+) [cytosol] + phosphate [cytosol] | several | 3.6.3.21 | (hisP [PP_4483] and hisM [PP_4484] and hisQ [PP_4485] and argT [PP_4486]) or (PP_0280 and PP_0281 and artJ [PP_0282] and aotP [PP_0283]) or (PP_3593 and PP_3594 and PP_3595 and PP_3597) | -
Methanol reversible transport via diffusion (periplasm) | methanol [periplasm] <-> methanol [cytosol] | several | - | PP_s0001 | -
D methionine transport via ABC system periplasm | ATP(4-) [cytosol] + H2O [cytosol] + D-methionine zwitterion [periplasm] -> ADP(3-) [cytosol] + hydron [cytosol] + D-methionine zwitterion [cytosol] + phosphate [cytosol] | several | - | (metI [PP_0113] and metN [PP_0114] and metQ [PP_0112]) or (metP [PP_0219] and metNB [PP_0220] and PP_0221) | -
L-methionine transport via ABC system (periplasm) | ATP(4-) [cytosol] + H2O [cytosol] + L-methionine [periplasm] -> ADP(3-) [cytosol] + hydron [cytosol] + L-methionine [cytosol] + phosphate [cytosol] | several | - | (yhdW [PP_1297] and yhdY [PP_1299] and yhdZ [PP_1300] and yhdX [PP_1298]) or (metI [PP_0113] and metN [PP_0114] and metQ [PP_0112]) or (metP [PP_0219] and metNB [PP_0220] and PP_0221) | -
methanesulfonate transport via ABC system (periplasm) | ATP(4-) [cytosol] + H2O [cytosol] + methanesulfonate [periplasm] -> ADP(3-) [cytosol] + hydron [cytosol] + methanesulfonate [cytosol] + phosphate [cytosol] | several | - | (tauA [PP_0233] and tauB-II [PP_0232] and tauC [PP_0231]) or (ssuA [PP_0237] and ssuB [PP_0240] and ssuC [PP_0239]) | -
passive diffusion | m-xylene [periplasm] <-> m-xylene [cytosol] | several | - | - | -
Nitrate transport via ABC system (periplasm) | ATP(4-) [cytosol] + H2O [cytosol] + nitrate [periplasm] -> ADP(3-) [cytosol] + hydron [cytosol] + nitrate [cytosol] + phosphate [cytosol] | several | 3.6.3.26 | (PP_0207 and tauB-I [PP_0209] and PP_0208) or (PP_3636 and PP_3637 and PP_3635) | -
phosphatidate transport via ABC system (n-C16:0, periplasm) | ATP(4-) [cytosol] + H2O [cytosol] + 1,2-dihexadecanoyl-sn-glycerol-3-phosphate(2-) [cytosol] -> ADP(3-) [cytosol] + hydron [cytosol] + 1,2-dihexadecanoyl-sn-glycerol-3-phosphate(2-) [periplasm] + phosphate [cytosol] | several | - | msbA [PP_4935] | -
phosphatidylethanolamine transport via ABC system (n-C16:0, periplasm) | ATP(4-) [cytosol] + H2O [cytosol] + 1,2-dihexadecanoyl-sn-glycero-3-phosphoethanolamine zwitterion [cytosol] -> ADP(3-) [cytosol] + hydron [cytosol] + 1,2-dihexadecanoyl-sn-glycero-3-phosphoethanolamine zwitterion [periplasm] + phosphate [cytosol] | several | - | msbA [PP_4935] | -
phosphatidylethanolamine transport via ABC system (n-C18:0, periplasm) | ATP(4-) [cytosol] + H2O [cytosol] + 1,2-distearoylphosphatidylethanolamine zwitterion [cytosol] -> ADP(3-) [cytosol] + hydron [cytosol] + 1,2-distearoylphosphatidylethanolamine zwitterion [periplasm] + phosphate [cytosol] | several | - | msbA [PP_4935] | -
phosphate transport in via three Na+ symporter (periplasm) | 3 sodium(1+) [periplasm] + phosphate [periplasm] -> 3 sodium(1+) [cytosol] + phosphate [cytosol] | several | - | yjbB [PP_0145] | - Closed in the default model.
Pantothenate sodium symporter (periplasm) | sodium(1+) [periplasm] + (R)-pantothenate [periplasm] -> sodium(1+) [cytosol] + (R)-pantothenate [cytosol] | several | - | PP_4524 | -
Na+/Propionate symporter (periplasm) | sodium(1+) [periplasm] + propionate [periplasm] -> sodium(1+) [cytosol] + propionate [cytosol] | several | - | - | -
pyrrolo quinoline quinone transport inner membrane | pyrroloquinoline quinol(3-) [cytosol] <-> pyrroloquinoline quinol(3-) [periplasm] | several | - | - | -
pyrrolo quinoline quinone transport inner membrane | pyrroloquinoline quinone(3-) [cytosol] <-> pyrroloquinoline quinone(3-) [periplasm] | several | - | - | -
L-Prolinylglycine (Pro-Gly) transport via ABC system (periplasm) | ATP(4-) [cytosol] + H2O [cytosol] + L-prolinylglycine zwitterion [periplasm] -> ADP(3-) [cytosol] + hydron [cytosol] + phosphate [cytosol] + L-prolinylglycine zwitterion [cytosol] | several | - | (dppA-I [PP_0882] or dppA-II [PP_0884] or dppA-III [PP_0885]) and dppB [PP_0881] and dppC [PP_0880] and dppD [PP_0879] and dppF [PP_0878] | -
L-proline transport via ABC system (periplasm) | ATP(4-) [cytosol] + H2O [cytosol] + L-proline [periplasm] -> ADP(3-) [cytosol] + hydron [cytosol] + phosphate [cytosol] + L-proline [cytosol] | several | - | (yhdW [PP_1297] and yhdY [PP_1299] and yhdZ [PP_1300] and yhdX [PP_1298]) or (opuA [PP_2774] and PP_2775) or (yehX [PP_0868] and (yehW [PP_0869] or PP_0871) and PP_0870) | -
Na+/Proline-L symporter (periplasm) | sodium(1+) [periplasm] + L-proline [periplasm] -> sodium(1+) [cytosol] + L-proline [cytosol] | several | - | putP [PP_4946] | -
putrescine transport via ABC system (periplasm) | ATP(4-) [cytosol] + H2O [cytosol] + 1,4-butanediammonium [periplasm] -> ADP(3-) [cytosol] + hydron [cytosol] + phosphate [cytosol] + 1,4-butanediammonium [cytosol] | several | 3.6.3.31 | (PP_0411 and PP_0413 and PP_0414 and PP_0412) or (spuE [PP_5180] and spuF [PP_5179] and spuG [PP_5178] and spuH [PP_5177]) or (spuD [PP_5181] and spuF [PP_5179] and spuG [PP_5178] and spuH [PP_5177]) or (potF-II [PP_3147] and spuF [PP_5179] and spuG [PP_5178] and spuH [PP_5177]) or (potF-IV [PP_5341] and spuF [PP_5179] and spuG [PP_5178] and spuH [PP_5177]) or (potF-I [PP_0873] and spuF [PP_5179] and spuG [PP_5178] and spuH [PP_5177]) | -
pyridoxamine import | pyridoxaminium(1+) [periplasm] -> pyridoxaminium(1+) [cytosol] | several | - | - | -
p methyltoluene passive diffusion | p-xylene [periplasm] -> p-xylene [cytosol] | several | - | - | -
D-ribose transport via ABC system (periplasm) | ATP(4-) [cytosol] + H2O [cytosol] + D-ribofuranose [periplasm] -> ADP(3-) [cytosol] + hydron [cytosol] + phosphate [cytosol] + D-ribofuranose [cytosol] | several | 3.6.3.17 | rbsA-I [PP_2455] and rbsB [PP_2454] and rbsC [PP_2456] and rbsD [PP_2459] | -
L-serine via sodium symport (periplasm) | sodium(1+) [periplasm] + L-serine [periplasm] -> sodium(1+) [cytosol] + L-serine [cytosol] | several | - | sstT [PP_2443] | -
sulfite transport via ABC system (periplasm) | ATP(4-) [cytosol] + H2O [cytosol] + sulfite [periplasm] -> ADP(3-) [cytosol] + hydron [cytosol] + phosphate [cytosol] + sulfite [cytosol] | several | - | (cysA [PP_5168] and cysU [PP_5170] and cysW [PP_5169] and sbp-I [PP_4305]) or (cysA [PP_5168] and sbp-II [PP_5171] and cysU [PP_5170] and cysW [PP_5169]) | -
sulfate transport via sodium symport | sodium(1+) [periplasm] + sulfate [periplasm] -> sodium(1+) [cytosol] + sulfate [cytosol] | several | - | yfbS [PP_3931] | -
spermidine transport via ABC system (periplasm) | ATP(4-) [cytosol] + H2O [cytosol] + spermidine(3+) [periplasm] -> ADP(3-) [cytosol] + hydron [cytosol] + phosphate [cytosol] + spermidine(3+) [cytosol] | several | 3.6.3.31 | PP_0411 and PP_0413 and PP_0414 and PP_0412 | -
sulfoacetate transport via ABC system (periplasm) | ATP(4-) [cytosol] + H2O [cytosol] + sulfonatoacetate [periplasm] -> ADP(3-) [cytosol] + hydron [cytosol] + phosphate [cytosol] + sulfonatoacetate [cytosol] | several | - | (tauA [PP_0233] and tauB-II [PP_0232] and tauC [PP_0231]) or (ssuA [PP_0237] and ssuB [PP_0240] and ssuC [PP_0239]) | -
T4HCINNM transport via diffusion periplasm | trans-4-coumarate [periplasm] <-> trans-4-coumarate [cytosol] | several | - | - | -
taurine transport via ABC system (periplasm) | ATP(4-) [cytosol] + H2O [cytosol] + taurine [periplasm] -> ADP(3-) [cytosol] + hydron [cytosol] + phosphate [cytosol] + taurine [cytosol] | several | 3.6.3.36 | (tauA [PP_0233] and tauB-II [PP_0232] and tauC [PP_0231]) or (ssuA [PP_0237] and ssuB [PP_0240] and ssuC [PP_0239]) | -
Thiocyanate transport via diffusion periplasm to periplasm | thiocyanate [periplasm] <-> thiocyanate [cytosol] | several | - | PP_s0001 | -
Trinitrotoluene transport via diffusion periplasm to cytosol irreversible | 2,4,6-trinitrotoluene [periplasm] -> 2,4,6-trinitrotoluene [cytosol] | several | - | - | -
Toluene transport via diffusion | toluene [periplasm] -> toluene [cytosol] | several | - | - | -
Urea transport via facilitate diffusion (periplasm) | carbamimidic acid [periplasm] <-> carbamimidic acid [cytosol] | several | - | glpF [PP_1076] | -
L-valine transport via ABC system (periplasm) | ATP(4-) [cytosol] + H2O [cytosol] + L-valine zwitterion [periplasm] -> ADP(3-) [cytosol] + hydron [cytosol] + phosphate [cytosol] + L-valine zwitterion [cytosol] | several | - | (livF-I [PP_1137] and livG [PP_1138] and livM [PP_1139] and livH [PP_1140] and livK [PP_1141]) or (livF-II [PP_4863] and braF [PP_4864] and braD [PP_4866] and PP_4867 and braE [PP_4865]) or (livF-I [PP_1137] and livG [PP_1138] and livM [PP_1139] and livH [PP_1140] and livK [PP_1141]) or (yhdW [PP_1297] and yhdY [PP_1299] and yhdZ [PP_1300] and yhdX [PP_1298]) | -
L-cysteine uptake via ABC system (periplasm) | ATP(4-) [cytosol] + L-cysteine zwitterion [periplasm] + H2O [cytosol] -> ADP(3-) [cytosol] + L-cysteine zwitterion [cytosol] + hydron [cytosol] + phosphate [cytosol] | several | 3.6.3.21 | sctC [PP_0225] and fliY [PP_0227] and sctS [PP_0226] | -
L-cysteine export via facilitated transport | L-cysteine zwitterion [cytosol] -> L-cysteine zwitterion [periplasm] | several | - | eamA [PP_2872] | -
protoheme transport via ABC system periplasm to cytosol | ATP(4-) [cytosol] + H2O [cytosol] + ferroheme b(2-) [periplasm] -> ADP(3-) [cytosol] + hydron [cytosol] + ferroheme b(2-) [cytosol] + phosphate [cytosol] | several | - | PP_4689 and hmuV [PP_4687] and PP_4688 and PP_4686 | -
protoheme transport via ABC system (periplasm) | ATP(4-) [cytosol] + H2O [cytosol] + ferroheme b(2-) [cytosol] -> ADP(3-) [cytosol] + hydron [cytosol] + ferroheme b(2-) [periplasm] + phosphate [cytosol] | several | 3.6.3.41 | ccmA [PP_4327] and ccmB [PP_4326] and ccmC [PP_4325] | -
shikimate transport in via proton symport (periplasm) | hydron [periplasm] + shikimate [periplasm] -> hydron [cytosol] + shikimate [cytosol] | several | - | PP_2553 | -
succinate transport via proton symport (2 H) (periplasm) | 2 hydron [periplasm] + succinate(2-) [periplasm] -> 2 hydron [cytosol] + succinate(2-) [cytosol] | several | - | dctA-I [PP_1188] or dctA-II [PP_2056] or dctA-III [PP_2255] | -
L-threonine transport via ABC system (periplasm) | ATP(4-) [cytosol] + H2O [cytosol] + L-threonine zwitterion [periplasm] -> ADP(3-) [cytosol] + hydron [cytosol] + phosphate [cytosol] + L-threonine zwitterion [cytosol] | several | - | livF-I [PP_1137] and livG [PP_1138] and livM [PP_1139] and livH [PP_1140] and livK [PP_1141] | -
L-threonine efflux transport via proton antiport (periplasm) | hydron [periplasm] + L-threonine zwitterion [cytosol] -> hydron [cytosol] + L-threonine zwitterion [periplasm] | several | - | rhtA [PP_2239] | -
L-threonine  via sodium symport (periplasm) | sodium(1+) [periplasm] + L-threonine zwitterion [periplasm] -> sodium(1+) [cytosol] + L-threonine zwitterion [cytosol] | several | - | sstT [PP_2443] | -
thymine transport out via proton antiport periplasm | hydron [periplasm] + thymine [periplasm] -> hydron [cytosol] + thymine [cytosol] | several | - | pydP [PP_4035] | -
Tetracycline transport | hydron [periplasm] + tetracycline zwitterion [periplasm] -> hydron [cytosol] + tetracycline zwitterion [cytosol] | several | - | - | -
uracil transport in via proton symport (periplasm) | hydron [periplasm] + uracil [periplasm] -> hydron [cytosol] + uracil [cytosol] | several | - | uraA [PP_0745] or uacT [PP_4290] or xanP [PP_3992] or PP_4643 | -
urea reversible transport via proton symport 2 H | 2 hydron [periplasm] + carbamimidic acid [periplasm] -> 2 hydron [cytosol] + carbamimidic acid [cytosol] | several | - | PP_4302 | -
xanthine transport in via proton symport (periplasm) | hydron [periplasm] + 7H-xanthine [periplasm] -> hydron [cytosol] + 7H-xanthine [cytosol] | several | - | xanP [PP_3992] or uraA [PP_0745] or uacT [PP_4290] or PP_4643 | -
zinc transport out via antiport (periplasm) | hydron [periplasm] + potassium(1+) [periplasm] + zinc(2+) [cytosol] -> hydron [cytosol] + potassium(1+) [cytosol] + zinc(2+) [periplasm] | several | - | PP_0026 | -